Model Exported from COBRA Toolbox (WalhoutLab/eFPA): Arginine and proline metabolism
Organism: an organism or community that the file does not name
23 reactions and 33 genes.

1. RM00667, EC 2.6.1.13
   2-Oxoglutarate + Ornithine ⇌ L-Glutamate + L-Glutamate 5-semialdehyde  (mitochondrion)
   Genes: oatr-1

2. RMC0015
   L-Glutamate 5-semialdehyde ⇌ H2O + H+ + 1-Pyrroline-5-carboxylate  (mitochondrion)
   Genes: NA

3. RM01248, EC 1.5.1.2
   NADH + 2 H+ + 1-Pyrroline-5-carboxylate → NAD+ + L-Proline  (mitochondrion)
   Genes: M153.1 or F55G1.9

4. RM01253, EC 1.5.-.-
   L-Proline + FAD → H+ + 1-Pyrroline-5-carboxylate + FADH2  (mitochondrion)
   Genes: B0513.5

5. RM01251, EC 1.5.1.2
   2 H+ + NADPH + 1-Pyrroline-5-carboxylate → NADP+ + L-Proline  (mitochondrion)
   Genes: M153.1 or F55G1.9

6. RM00245, EC 1.2.1.88
   NAD+ + H2O + L-Glutamate 5-semialdehyde → NADH + 2 H+ + L-Glutamate  (mitochondrion)
   Genes: alh-6

7. RM00239, EC 2.7.2.11
   L-Glutamate + ATP → ADP + L-Glutamate 5-phosphate  (mitochondrion)
   Genes: alh-13

8. RM03313, EC 1.2.1.41
   H+ + NADPH + L-Glutamate 5-phosphate → NADP+ + Phosphate + L-Glutamate 5-semialdehyde  (mitochondrion)
   Genes: alh-13

9. RC01252, EC 1.14.11.2
   2-Oxoglutarate + O2 + L-Proline → CO2 + trans-4-Hydroxy-L-proline + Succinate  (cytoplasm)
   Genes: C14E2.4 or Y43F8B.19 or dpy-18 or phy-2 or phy-3 or phy-4

10. RM03291, EC 1.5.1.2
   NAD+ + trans-4-Hydroxy-L-proline ⇌ NADH + 2 H+ + L-1-Pyrroline-3-hydroxy-5-carboxylate  (mitochondrion)
   Genes: M153.1 or F55G1.9

11. RM03293, EC 1.5.1.2
   NADP+ + trans-4-Hydroxy-L-proline ⇌ 2 H+ + NADPH + L-1-Pyrroline-3-hydroxy-5-carboxylate  (mitochondrion)
   Genes: M153.1 or F55G1.9

12. RMC0016
   H2O + H+ + L-1-Pyrroline-3-hydroxy-5-carboxylate ⇌ L-4-Hydroxyglutamate semialdehyde  (mitochondrion)
   Genes: NA

13. RM05051, EC 1.2.1.88
   NAD+ + H2O + L-4-Hydroxyglutamate semialdehyde → NADH + 2 H+ + L-erythro-4-Hydroxyglutamate  (mitochondrion)
   Genes: alh-6

14. RM05052, EC 2.6.1.1
   2-Oxoglutarate + L-erythro-4-Hydroxyglutamate → L-Glutamate + 4-Hydroxy-2-oxoglutarate  (mitochondrion)
   Genes: got-2.1 or got-2.2

15. RC05052, EC 2.6.1.1
   2-Oxoglutarate + L-erythro-4-Hydroxyglutamate → L-Glutamate + 4-Hydroxy-2-oxoglutarate  (cytoplasm)
   Genes: got-1.2

16. RC00669, EC 3.5.1.14, 3.5.1.16
   H2O + N2-Acetyl-L-ornithine ⇌ Acetate + Ornithine  (cytoplasm)
   Genes: C06A6.4 or C10C5.3 or C10C5.4 or C10C5.5 or C44E12.1

17. RC00670, EC 4.1.1.17
   H+ + Ornithine → CO2 + Putrescine  (cytoplasm)
   Genes: F53F10.2 or odc-1

18. RC01154, EC 2.3.1.57
   Acetyl-CoA + Putrescine → H+ + CoA + N-Acetylputrescine  (cytoplasm)
   Genes: D2023.4

19. RC04025, EC 1.4.3.4
   H2O + O2 + N-Acetylputrescine → Hydrogen peroxide + Ammonium + N4-Acetylaminobutanal  (cytoplasm)
   Genes: amx-2

20. RC05050, EC 1.2.1.3
   NAD+ + H2O + N4-Acetylaminobutanal → 2 H+ + NADH + 4-Acetamidobutanoate  (cytoplasm)
   Genes: alh-2 or alh-4 or alh-11 or alh-12

21. RC01987, EC 3.5.1.63
   H2O + 4-Acetamidobutanoate → 4-Aminobutanoate + Acetate  (cytoplasm)
   Genes: unknown gene

22. RC00554, EC 2.7.3.3
   ATP + L-Arginine ⇌ H+ + ADP + L-Arginine phosphate  (cytoplasm)
   Genes: argk-1 or W10C8.5 or ZC434.8 or F32B5.1

23. SNK0102
   L-Arginine phosphate →  (cytoplasm)
   Genes: NA

Genes: oatr-1, NA, M153.1, F55G1.9, B0513.5, alh-6, alh-13, C14E2.4, Y43F8B.19, dpy-18, phy-2, phy-3, phy-4, F53F10.2, odc-1, got-2.1, got-2.2, got-1.2, C06A6.4, C10C5.3, C10C5.4, C10C5.5, C44E12.1, alh-2, alh-4, alh-11, alh-12, amx-2, D2023.4, argk-1, W10C8.5, ZC434.8, F32B5.1